E. coli pgi16h (JBEI/jqmm): GlycolysisGluconeogenesis
Organism: Escherichia coli str. K-12 substr. MG1655
18 reactions and 29 genes.

- D Glycerate 2 phosphate ⇌ H2O + Phosphoenolpyruvate in the cytosol. Enolase (EC 4.2.1.11), encoded by eno [b2779].
- ADP + H + Phosphoenolpyruvate → ATP + Pyruvate in the cytosol. Pyruvate kinase (EC 2.7.1.40), encoded by pykA [b1854] or pykF [b1676].
- CoA + NAD+ + Pyruvate → Acetyl CoA + CO2 + Nicotinamide adenine dinucleotide reduced in the cytosol. Pyruvate dehydrogenase (EC 1.2.1, 1.2.1.51, 1.2.4.1), encoded by aceE [b0114] and aceF [b0115] and lpd [b0116].
- ATP + H2O + Pyruvate → AMP + 2 H + Phosphoenolpyruvate + Phosphate in the cytosol. Phosphoenolpyruvate synthase (EC 2.7.9.2), encoded by ppsA [b1702].
- D Glycerate 2 phosphate ⇌ 3 Phospho D glycerate in the cytosol. Phosphoglycerate mutase (EC 5.4.2.1, 5.4.2.11, 5.4.2.12), encoded by ytjC [b4395] or gpmA [b0755] or gpmM [b3612].
- 3 Phospho D glycerate + ATP ⇌ 3 Phospho D glyceroyl phosphate + ADP in the cytosol. Phosphoglycerate kinase (EC 2.7.2.3), encoded by pgk [b2926].
- D Fructose 6 phosphate → Dihydroxyacetone + Glyceraldehyde 3 phosphate in the cytosol. Fructose 6-phosphate aldolase (EC 4.1.2), encoded by fsaA [b0825] or fsaB [b3946].
- D Fructose 1 6 bisphosphate ⇌ Dihydroxyacetone phosphate + Glyceraldehyde 3 phosphate in the cytosol. Fructose-bisphosphate aldolase (EC 4.1.2.13), encoded by fbaA [b2925] or fbaB [b2097] or ydjI [b1773].
- Dihydroxyacetone phosphate ⇌ Glyceraldehyde 3 phosphate in the cytosol. Triose-phosphate isomerase (EC 5.3.1.1), encoded by tpiA [b3919].
- Glyceraldehyde 3 phosphate + NAD+ + Phosphate → 3 Phospho D glyceroyl phosphate + H + Nicotinamide adenine dinucleotide reduced in the cytosol. Glyceraldehyde-3-phosphate dehydrogenase (EC 1.2.1.12, 1.2.1.59), encoded by gapA [b1779] or (gapC [b1416] and gapC [b1417]).
- D Fructose 1 6 bisphosphate + H2O → D Fructose 6 phosphate + Phosphate in the cytosol. Fructose-bisphosphatase (EC 3.1.3.11), encoded by fbp [b4232].
- ATP + D Fructose 6 phosphate → ADP + D Fructose 1 6 bisphosphate + H in the cytosol. Phosphofructokinase (EC 2.7.1.11), encoded by pfkA [b3916] or pfkB [b1723].
- D Glucose 6 phosphate ⇌ D Fructose 6 phosphate in the cytosol. Glucose-6-phosphate isomerase (EC 5.3.1.9), encoded by pgi [b4025]. Closed in the default model.
- D Glucose 1 phosphate + H2O → D Glucose + Phosphate in the cytosol. Glucose-1-phosphatase (EC 3.1.3.10), encoded by agp [b1002].
- ATP + D Glucose → ADP + D Glucose 6 phosphate + H in the cytosol. Hexokinase (D-glucose:ATP) (EC 2.7.1.1, 2.7.1.2), encoded by glk [b2388].
- glycogen + Phosphate → D Glucose 1 phosphate in the cytosol. Glycogen phosphorylase, encoded by glgP [b3428] or malP [b3417].
- ATP + D Glucose 1 phosphate + H → ADPglucose + Diphosphate in the cytosol. Glucose-1-phosphate adenylyltransferase (EC 2.7.7.27), encoded by glgC [b3430].
- ADPglucose → ADP + glycogen + H in the cytosol. Glycogen synthase (ADPGlc) (EC 2.4.1.21), encoded by glgA [b3429].

Genes: eno, fsaA, fsaB, fbaA, fbaB, ydjI, fbp, agp, gapA, gapC, glgP, malP, glgA, glgC, glk, aceE, aceF, lpd, pfkA, pfkB, pgi, pgk, ytjC, gpmA, gpmM, ppsA, pykA, pykF, tpiA